Cysteine and methionine metabolism in Saccharomyces cerevisiae S288C
Subsystem of The Consensus Genome-Scale Metabolic Model of Yeast (hongzhonglu/digital_cell_course), a genome-scale metabolic model of Saccharomyces cerevisiae S288C. It holds 19 reactions and 21 genes.

1. 5'-methylthioadenosine phosphorylase (r_0075), EC 2.4.2.28
   5'-S-methyl-5'-thioadenosine + phosphate => adenine + S-methyl-5-thio-alpha-D-ribose 1-phosphate  (cytoplasm)
   Genes: MEU1 [YLR017W]
   Evidence: PMID 14506228
   KEGG R01402; MetaNetX MNXR101745

2. 5-methylthioribose-1-phosphate isomerase (r_0087)
   S-methyl-5-thio-alpha-D-ribose 1-phosphate <=> S-methyl-5-thio-D-ribulose 1-phosphate  (cytoplasm)
   Genes: MRI1 [YPR118W]
   Evidence: PMID 14506228
   KEGG R04420; MetaNetX MNXR101759

3. 5-methylthio-5-deoxy-D-ribulose 1-phosphate dehydratase (r_0086)
   S-methyl-5-thio-D-ribulose 1-phosphate => 5-(methylsulfanyl)-2,3-dioxopentyl phosphate + H2O  (cytoplasm)
   Genes: MDE1 [YJR024C]
   Evidence: PMID 14506228
   KEGG R07392; MetaNetX MNXR125830
   Note: MetaNetX ID curated (PR #220)

4. 2,3-diketo-5-methylthio-1-phosphopentane degradation reaction (r_0013), EC 1.13.11.54, 3.1.3.77
   5-(methylsulfanyl)-2,3-dioxopentyl phosphate + 3 H2O => 4-methylthio-2-oxobutanoate + formate + 6 H+ + phosphate  (cytoplasm)
   Genes: UTR4 [YEL038W] and ADI1 [YMR009W]
   Evidence: PMID 14506228

5. 2-keto-4-methylthiobutyrate transamination (r_0026)
   4-methylthio-2-oxobutanoate + L-glutamate => 2-oxoglutarate + L-methionine  (cytoplasm)
   Genes: BAT1 [YHR208W] or BAT2 [YJR148W] or ARO8 [YGL202W] or ARO9 [YHR137W]
   Evidence: PMID 14506228
   KEGG R07396; MetaNetX MNXR95923

6. 2-aminobutanoate:2-oxoglutarate aminotransferase (r_4355), EC 2.6.1.42
   2-oxobutanoate + L-glutamate <=> 2-oxoglutarate + 2-aminobutanoate  (cytoplasm)
   KEGG R10991; MetaNetX MNXR103594
   Note: added after the Biolog update (PR #149); 2-aminobutanoate_N Source

7. methionine adenosyltransferase (r_0726), EC 2.5.1.6
   ATP + H2O + L-methionine => diphosphate + phosphate + S-adenosyl-L-methionine  (cytoplasm)
   Genes: SAM2 [YDR502C] or SAM1 [YLR180W]
   Evidence: PMID 194884
   KEGG R00177; MetaNetX MNXR101407

8. N-Acyl-Aliphatic-L-Amino Acid Amidohydrolase (r_4397), EC 3.5.1.14
   H2O + N(alpha)-acetyl-L-methionine <=> acetate + L-methionine  (cytoplasm)
   MetaNetX MNXR103709
   Note: added after the Biolog update (PR #149); N(alpha)-acetyl-L-methionine_S Source

9. adenosylhomocysteinase (r_0144), EC 3.3.1.1
   H2O + S-adenosyl-L-homocysteine => adenosine + L-homocysteine  (cytoplasm)
   Genes: SAH1 [YER043C]
   Evidence: PMID 15556636
   KEGG R00192; MetaNetX MNXR95492

10. methionine synthase (r_0727), EC 2.1.1.14
   5-methyltetrahydrofolate + L-homocysteine => L-methionine + THF  (cytoplasm)
   Genes: MET6 [YER091C]
   Evidence: PMID 16083849
   KEGG R00946; MetaNetX MNXR101481
   Note: model.S(601,584) curated (PR #222)

11. O4-succinyl-L-homoserine:hydrogen sulfide S-(3-amino-3-carboxypropyl)transferase; O-succinyl-L-homoserine succinate-lyase (adding hydrogen sulfide) (r_4484), EC 2.5.1.-, 2.5.1.48
   hydrogen sulfide + O-succinyl-L-homoserine <=> L-homocysteine + succinate  (cytoplasm)
   Genes: STR2 [YJR130C] or HSU1 [YLL058W] or YML082W
   KEGG R01288; MetaNetX MNXR104382
   Note: added after the Biolog update (PR #149); rhea:27826;L-methionine_N Source

12. O-succinylhomoserine lyase (L-cysteine) (r_0815), EC 4.4.1.1
   L-cysteine + O-succinyl-L-homoserine <=> H+ + L-cystathionine + succinate  (cytoplasm)
   Genes: HSU1 [YLL058W] or YML082W or CYS3 [YAL012W]
   Evidence: PMID 8511969
   KEGG R03260; MetaNetX MNXR104380

13. O3-acetyl-L-serine:hydrogen-sulfide 2-amino-2-carboxyethyltransferase; O3-acetyl-L-serine acetate-lyase (adding hydrogen sulfide) (r_4249), EC 2.5.1.47
   O-acetyl-L-serine + hydrogen sulfide <=> acetate + L-cysteine  (mitochondrion)
   Genes: MCY1 [YGR012W]
   KEGG R00897; MetaNetX MNXR97007
   Note: added after new annotation (PR #142)

14. Iron sulfur cluster assembly protein 2, mitochondrial (Iron sulfur cluster scaffold protein 2) (r_4325)
   S-sulfanyl-[L-cysteine desulfurase] + [disordered-form [Fe-S] cluster scaffold protein] => S-sulfanyl-[cysteine desulfurase]-[disordered-form scaffold protein] complex  (mitochondrion)
   Genes: ISU2 [YOR226C] or ISU1 [YPL135W]
   Note: added after new annotation (PR #142)

15. 3-Sulfino-L-alanine 4-carboxy-lyase (r_4374), EC 3.13.1.-
   H2O + 3-sulfino-L-alanine => H+ + L-alanine + sulphite  (cytoplasm)
   KEGG R00863; MetaNetX MNXR123155
   Note: added after the Biolog update (PR #149); rhea:28278;3-sulfino-L-alanine_S Source | model.S(601,3735) curated (PR #222)

16. Amino-Acid N-Acetyltransferase (r_4380)
   CoA + H+ + N-acetyl-L-cysteine <=> acetyl-CoA + L-cysteine  (cytoplasm)
   MetaNetX MNXR103637
   Note: added after the Biolog update (PR #149); bigg:RE2223M;N-acetyl-L-cysteine_S Source

17. homoserine O-trans-acetylase (r_0549), EC 2.3.1.31
   acetyl-CoA + L-homoserine => CoA + O-acetyl-L-homoserine  (cytoplasm)
   Genes: MET2 [YNL277W]
   Evidence: PMID 16232856
   KEGG R01776; MetaNetX MNXR100736

18. cystathionine gamma-synthase (r_0311), EC 2.5.1.48
   L-cysteine + O-acetyl-L-homoserine => acetate + H+ + L-cystathionine  (cytoplasm)
   Genes: STR2 [YJR130C]
   Evidence: PMID 10821189
   KEGG R03217; MetaNetX MNXR95637

19. L-cysteate bisulfite-lyase (deaminating) (r_4411), EC 4.4.1.25
   H2O + L-cysteate => ammonium + H+ + pyruvate + sulphite  (cytoplasm)
   KEGG R07634; MetaNetX MNXR111236
   Note: added after the Biolog update (PR #149); rhea:13441;L-cysteate_S Source | model.S(601,3772) curated (PR #222)